AGORA2 Streptococcus mutans TCI 96: genome-scale metabolic model of Streptococcus mutans TCI 96 (version 2.01)
AGORA2 reconstructs the metabolism of human-associated microbes: drafts from KBase/ModelSEED refined with the DEMETER pipeline (Heinken et al. 2023, PMID 36658342).

The model has 1359 reactions, 1315 metabolites and 810 genes. Metabolites by compartment: cytosol 1158, extracellular space 157.

Subsystems (reactions, genes):
- Exchange/demand reaction: 169, 118
- Transport, extracellular: 147, 95
- Glycerophospholipid metabolism: 130, 36
- Fatty acid synthesis: 97, 5
- Cell wall biosynthesis: 60, 35
- Nucleotide interconversion: 48, 48
- Glycolysis/gluconeogenesis: 32, 52
- Folate metabolism: 27, 28
- Xenobiotics metabolism: 27, 17
- Valine, leucine, and isoleucine metabolism: 25, 22
- Methionine and cysteine metabolism: 25, 26
- Pyrimidine synthesis: 23, 28
- Arginine and proline metabolism: 21, 24
- Starch and sucrose metabolism: 20, 13
- Ubiquinone and other terpenoid-quinone biosynthesis: 18, 0
- Peptide metabolism: 18, 3
- Pyruvate metabolism: 16, 27
- Purine catabolism: 15, 18
- Tryptophan metabolism: 15, 14
- Flavonoid, isoflavonoid, and polyphenol metabolism: 15, 14
- Histidine metabolism: 15, 23
- Aminosugar metabolism: 14, 22
- Pyrimidine catabolism: 14, 16
- Pentose phosphate pathway: 14, 19
- Fructose and mannose metabolism: 14, 23
- NAD metabolism: 14, 16
- Citric acid cycle: 13, 14
- Glycine, serine, alanine, and threonine metabolism: 13, 23
- Phenylalanine metabolism: 13, 22
- Vitamin B12 metabolism: 12, 2
- CoA synthesis: 11, 11
- Galactose metabolism: 11, 18
- Plant polysaccharide degradation: 11, 5
- Fatty acid oxidation: 10, 7
- Lysine metabolism: 10, 10
- Purine synthesis: 10, 15
- Pentose and glucuronate interconversions: 9, 14
- Reactions with no subsystem: 9, 13
- Propanoate metabolism: 8, 15
- Alanine and aspartate metabolism: 8, 13
- Vitamin B6 metabolism: 7, 7
- Urea cycle: 7, 8
- Sulfur metabolism: 7, 10
- Heme synthesis: 7, 2
- Squalene and cholesterol synthesis: 7, 15
- Terpenoid backbone biosynthesis: 6, 3
- Vitamin B2 metabolism: 6, 17
- Glutamate metabolism: 6, 11
- Miscellaneous: 6, 10
- Inositol phosphate metabolism: 6, 5
- Thiamine metabolism: 6, 10
- Tyrosine metabolism: 5, 12
- Beta-alanine metabolism: 5, 9
- Butanoate metabolism: 5, 9
- Glutathione metabolism: 5, 8
- O-glycan degradation: 5, 2
- Nucleotide salvage pathway: 4, 7
- N-glycan degradation: 4, 2
- Drug metabolism: 4, 4
- Nucleotide sugar metabolism: 4, 8
- Glyoxylate and dicarboxylate metabolism: 4, 5
- Lipopolysaccharide biosynthesis: 4, 6
- Vitamin A metabolism: 4, 5
- Unassigned: 4, 9
- Sphingolipid metabolism: 3, 1
- Ascorbate and aldarate metabolism: 3, 4
- Tetrahydrobiopterin metabolism: 3, 3
- Cholesterol metabolism: 3, 2
- Benzoate degradation: 2, 4
- Zeatin biosynthesis: 2, 2
- Aminobenzoate degradation: 2, 2
- Atrazine degradation: 2, 2
- C5-branched dibasic acid metabolism: 2, 3
- Methane metabolism: 2, 2
- Bile acid metabolism: 2, 4
- tRNA Charging: 2, 1
- Histone phosphorylation: 2, 6
- Limonene and pinene degradation: 2, 2
- ROS detoxification: 2, 3
- Taurine and hypotaurine metabolism: 2, 2
- Steroid metabolism: 1, 1
- Biotin metabolism: 1, 4
- Toluene degradation: 1, 1
- Geraniol degradation: 1, 2
- Biosynthesis of siderophore group nonribosomal peptides: 1, 1
- Primary amine metabolism: 1, 2
- Cyanoamino acid metabolism: 1, 2
- Oxidative phosphorylation: 1, 2
- Lipoate metabolism: 1, 1
- Carbon fixation in photosynthetic organisms: 1, 1
- Selenoamino acid metabolism: 1, 1
- Others: 1, 3
- CoA catabolism: 1, 1
- Bile acid synthesis: 1, 2